# Propanoate metabolism - Campylobacter jejuni 32488
KEGG pathway cjz00640
Organism: Campylobacter jejuni 32488 (Prokaryotes > Bacteria > Campylobacterota > Campylobacter)
Projected from a reference pathway through KEGG orthologs, so not all of it need apply to this organism.
Class: Metabolism > Carbohydrate metabolism

## Reactions
* (Z)-But-2-ene-1,2,3-tricarboxylate <=> (2S,3R)-3-Hydroxybutane-1,2,3-tricarboxylate. (2S,3R)-3-Hydroxybutane-1,2,3-tricarboxylate <=> (Z)-But-2-ene-1,2,3-tricarboxylate + H2O (R04425, EC 4.2.1.99). Catalysed by aconitate hydratase 2 / 2-methylisocitrate dehydratase: M635_08460.
* Propanoyl-CoA <=> Propionyladenylate. Propionyladenylate + CoA <=> AMP + Propanoyl-CoA (R00926, EC 6.2.1.1). Catalysed by acetyl-CoA synthetase: M635_03350.
* Propionyladenylate <=> Propanoate. ATP + Propanoate <=> Diphosphate + Propionyladenylate (R01354, EC 6.2.1.1). Catalysed by acetyl-CoA synthetase: M635_03350.
* Propanoyl phosphate <=> Propanoyl-CoA. Propanoyl-CoA + Orthophosphate <=> Propanoyl phosphate + CoA (R00921, EC 2.3.1.8). Catalysed by phosphate acetyltransferase: M635_07770.
* Propanoate <=> Propanoyl phosphate. ATP + Propanoate <=> ADP + Propanoyl phosphate (R01353, EC 2.7.2.1). Catalysed by acetate kinase: M635_07775.
* Acetyl-CoA => Malonyl-CoA. ATP + Acetyl-CoA + HCO3- <=> ADP + Orthophosphate + Malonyl-CoA (R00742, EC 6.4.1.2). Catalysed by acetyl-CoA carboxylase, biotin carboxylase subunit: M635_02145; acetyl-CoA carboxylase carboxyl transferase subunit alpha: M635_06560; acetyl-CoA carboxylase carboxyl transferase subunit beta: M635_04980; acetyl-CoA carboxylase biotin carboxyl carrier protein: M635_02150.
* Succinate <=> Succinyl-CoA. ATP + Succinate + CoA <=> ADP + Orthophosphate + Succinyl-CoA (R00405, EC 6.2.1.5). Catalysed by succinyl-CoA synthetase alpha subunit: M635_07015; succinyl-CoA synthetase beta subunit: sucC (M635_07010).
* 2-Hydroxybutanoic acid <=> 2-Oxobutanoate. 2-Hydroxybutanoic acid + NAD+ <=> 2-Oxobutanoate + NADH + H+ (R01000, EC 1.1.1.27). Catalysed by L-lactate dehydrogenase: M635_01525.
